Vitamin B2 metabolism in Enterococcus faecalis TX1337RF
Subsystem of AGORA2 Enterococcus faecalis TX1337RF, a genome-scale metabolic model of Enterococcus faecalis TX1337RF, version 2.01. It holds 4 reactions and 5 genes.

- 4 Fe2+ + 4 proton + O2 → 4 Fe3+ + 2 Water in the cytosol. Ferroxidase (EC 1.16.3.1), encoded by HMPREF1345_RS10990 or HMPREF1345_RS13205.
- ATP + GTP → AMP + Guanosine 3-diphosphate 5-triphosphate + proton in the cytosol. GTP diphosphokinase (EC 2.7.6.5), encoded by HMPREF1345_RS09960 or HMPREF1345_RS09855.
- ATP + Riboflavin → ADP + FMN + proton in the cytosol. Riboflavin Kinase (EC 2.7.1.26), encoded by 1134802.3.2495_17_19.peg.
- ATP + FMN + proton → Flavin adenine dinucleotide oxidized + Diphosphate in the cytosol. FMN Adenylyltransferase (EC 2.7.7.2), encoded by 1134802.3.2495_17_19.peg.